Cardiolipin Biosynthesis CL(14:0/a-15:0/19:0/a-25:0) (SMP0221633)

Organism: Homo sapiens
Category: Metabolite Pathway / Metabolic

Reactions among these elements
1. Dihydroxyacetone phosphate + NADH => Glycerol 3-phosphate + NAD; catalysed by Glycerol-3-phosphate dehydrogenase [NAD(+)], cytoplasmic (GPD1)
2. CDP-DG(14:0/18:1(9Z)) + Glycerol 3-phosphate => PGP(14:0/18:1(9Z)) + Cytidine monophosphate; catalysed by CDP-diacylglycerol--glycerol-3-phosphate 3-phosphatidyltransferase, mitochondrial
3. Tetradecanoyl-CoA  + Glycerol 3-phosphate => Coenzyme A + LysoPA(14:0/0:0); catalysed by Glycerol-3-phosphate acyltransferase (GPAM), glycerol-3-phosphate acyltransferase
4. LysoPA(14:0/0:0) + Oleoyl-CoA => Coenzyme A + PA(14:0/18:1(9Z)); catalysed by 1-Acyl-sn-glycerol-3-phosphate acyltransferase epsilon

Proteins
Glycerol-3-phosphate dehydrogenase [NAD(+)], cytoplasmic (GPD1, P21695); 1-Acyl-sn-glycerol-3-phosphate acyltransferase epsilon (AGPAT5, Q9NUQ2); Phosphatidate cytidylyltransferase 2 (CDS2, O95674); CDP-diacylglycerol--glycerol-3-phosphate 3-phosphatidyltransferase, mitochondrial (PGS1, Q32NB8); Phosphatidylglycerophosphatase and protein-tyrosine phosphatase 1 (PTPMT1, Q8WUK0); Cardiolipin synthase (CRLS1, Q9UJA2); Glycerol-3-phosphate acyltransferase

Genes in the diagram
GPAM

Metabolites
CDP-DG(14:0/18:1(9Z)); Coenzyme A; Cytidine monophosphate; Cytidine triphosphate; Dihydroxyacetone phosphate; Glycerol 3-phosphate; Hydrogen Ion; LysoPA(14:0/0:0); NAD; NADH; Oleoyl-CoA; PA(14:0/18:1(9Z)); PG(16:0/16:0); PGP(14:0/18:1(9Z)); Phosphate; Pyrophosphate; Tetradecanoyl-CoA ; Water

Summary
Cardiolipin (CL) is an important component of the inner mitochondrial membrane where it constitutes about 20% of the total lipid composition. It is essential for the optimal function of numerous enzymes that are involved in mitochondrial energy metabolism (Wikipedia). Cardiolipin biosynthesis occurs mainly in the mitochondria, but there also exists an alternative synthesis route for CDP-diacylglycerol that takes place in the endoplasmic reticulum. This second route may supplement this pathway. All membrane-localized enzymes are coloured dark green in the image. First, dihydroxyacetone phosphate (or glycerone phosphate) from glycolysis is used by the cytosolic enzyme glycerol-3-phosphate dehydrogenase [NAD(+)] to synthesize sn-glycerol 3-phosphate. Second, the mitochondrial outer membrane enzyme glycerol-3-phosphate acyltransferase esterifies an acyl-group to the sn-1 position of sn-glycerol 3-phosphate to form 1-acyl-sn-glycerol 3-phosphate (lysophosphatidic acid or LPA). Third, the enzyme 1-acyl-sn-glycerol-3-phosphate acyltransferase converts LPA into phosphatidic acid (PA or 1,2-diacyl-sn-glycerol 3-phosphate) by esterifying an acyl-group to the sn-2 position of the glycerol backbone. PA is then transferred to the inner mitochondrial membrane to continue cardiolipin synthesis. Fourth, magnesium-dependent phosphatidate cytidylyltransferase catalyzes the conversion of PA into CDP-diacylglycerol. Fifth, CDP-diacylglycerol--glycerol-3-phosphate 3-phosphatidyltransferase synthesizes phosphatidylglycerophosphate (PGP). Sixth, phosphatidylglycerophosphatase and protein-tyrosine phosphatase dephosphorylates PGP to form phosphatidylglycerol (PG). Last, cardiolipin synthase catalyzes the synthesis of cardiolipin by transferring a phosphatidyl group from a second CDP-diacylglycerol to PG. It requires a divalent metal cation cofactor.

References
PMID 16678169, PMID 21173190, PMID 22409430, PMID 18238778, PMID 16460752, PMID 24549054, PMID 7772607, PMID 14702039, PMID 17974005